One subsystem of Model Exported from COBRA Toolbox (emilpaulitz/PCM), a genome-scale metabolic model of an organism or community that the file does not name: 6 reactions and 1 gene.

1. AICAR transformylase, EC 2.1.2.3
   10-Formyltetrahydrofolate + 5-amino-1-(5-phospho-D-ribosyl)imidazole-4-carboxamide → 5,6,7,8-Tetrahydrofolate + 5-Formamidoimidazole-4-carboxamide ribotide  (chloroplast)
   Genes: AXG93_961s1090
   KEGG R04560

2. PRAM_GAR lygase, EC 6.3.4.13
   Adenosine 5-triphosphate + Glycine + 5-phospho-beta-D-ribosylaminium → Adenosine 5-diphosphate + Orthophosphate + H+, proton + 5-phosphoribosylglycineamide  (chloroplast)
   KEGG R04144

3. MTHF_nfgar formyltransferase, EC 2.1.2.2
   10-Formyltetrahydrofolate + 5-phosphoribosylglycineamide → H+, proton + 5,6,7,8-Tetrahydrofolate + 5-phosphoribosyl-formylglycinamide  (chloroplast)
   KEGG R04325

4. FGAM_L-glutamate amido-ligase, EC 6.3.5.3
   H2O, water + Adenosine 5-triphosphate + Glutamine + 5-phosphoribosyl-formylglycinamide → Adenosine 5-diphosphate + Orthophosphate + Glutamate + H+, proton + 5-phosphoribosyl-N-formyl glycineamidine  (chloroplast)
   KEGG R04463

5. 2-Formamido-5-phospo-ribosyl acetamide cyclo-ligase, EC 6.3.3.1
   Adenosine 5-triphosphate + 5-phosphoribosyl-N-formyl glycineamidine → Adenosine 5-diphosphate + Orthophosphate + H+, proton + 5-Aminoimidazole ribonucleotide  (chloroplast)
   KEGG R04208

6. SAICAR synthetase, EC 6.3.2.6
   Adenosine 5-triphosphate + Aspartate + 5-amino-1-(5-phosphonato-D-ribosyl)imidazolium-4-carboxylate → Adenosine 5-diphosphate + Orthophosphate + 2 H+, proton + (2S)-2-[5-amino-1-(5-O-phosphonato-beta-D-ribosyl)imidazole-4-carboxamido]succinate  (chloroplast)
   KEGG R04591

Subsystem: IMP synthesis